One subsystem of BiGGr 562_50217, a genome-scale metabolic model of Escherichia coli (genome 562.50217): 18 reactions and 31 genes.
The model file names no subsystems; reactions are grouped by the subsystem or pathway that their identifiers have in BiGG, VMH, KEGG or MetaCyc, so a group may be only a fragment of its pathway.

reaction | equation | compartment | EC | gene rule | PMID
Glucose-1-phosphatase | D-glucopyranose 1-phosphate(2-) + H2O → D-glucopyranose + phosphate | cytosol | 3.1.3.10 | CPHJICIB_03073 or CPHJICIB_01428 or CPHJICIB_01618 | -
hexokinase (D-glucose:ATP) | ATP(4-) + D-glucopyranose → ADP(3-) + D-glucopyranose 6-phosphate(2-) + hydron | cytosol | 2.7.1.1, 2.7.1.2 | CPHJICIB_02938 | -
pyruvate kinase | ADP(3-) + hydron + phosphonatoenolpyruvate → ATP(4-) + pyruvate | cytosol | 2.7.1.40 | CPHJICIB_03608 or CPHJICIB_03781 | -
glucose-1-phosphate adenylyltransferase | ATP(4-) + D-glucopyranose 1-phosphate(2-) + hydron → ADP alpha-D-glucoside(2-) + diphosphate(3-) | cytosol | 2.7.7.27 | CPHJICIB_01907 | -
phosphoenolpyruvate synthase | ATP(4-) + H2O + pyruvate → adenosine 5'-monophosphate(2-) + 2 hydron + phosphonatoenolpyruvate + phosphate | cytosol | 2.7.9.2 | CPHJICIB_03765 | -
glyceraldehyde-3-phosphate dehydrogenase | glyceraldehyde 3-phosphate(2-) + NAD(1-) + phosphate ⇌ 3-phosphonato-D-glyceroyl phosphate(4-) + hydron + NADH(2-) | cytosol | 1.2.1.12, 1.2.1.59 | CPHJICIB_03686 or CPHJICIB_04025 | -
phosphoglycerate kinase | 3-phosphonato-D-glycerate(3-) + ATP(4-) ⇌ 3-phosphonato-D-glyceroyl phosphate(4-) + ADP(3-) | cytosol | 2.7.2.3 | CPHJICIB_02419 | -
enolase | 2-phosphonato-D-glycerate(3-) ⇌ H2O + phosphonatoenolpyruvate | cytosol | 4.2.1.11 | CPHJICIB_02554 | -
phosphofructokinase | ATP(4-) + beta-D-fructofuranose 6-phosphate(2-) → ADP(3-) + beta-D-fructofuranose 1,6-bisphosphate(4-) + hydron | cytosol | 2.7.1.11 | CPHJICIB_01392 or CPHJICIB_03744 | -
fructose-bisphosphatase | beta-D-fructofuranose 1,6-bisphosphate(4-) + H2O → beta-D-fructofuranose 6-phosphate(2-) + phosphate | cytosol | 3.1.3.11 | CPHJICIB_01066 or CPHJICIB_01383 or CPHJICIB_01618 | -
glucose-6-phosphate isomerase | D-glucopyranose 6-phosphate(2-) ⇌ beta-D-fructofuranose 6-phosphate(2-) | cytosol | 5.3.1.9 | CPHJICIB_01276 | -
fructose 6-phosphate aldolase | beta-D-fructofuranose 6-phosphate(2-) ⇌ dihydroxyacetone + glyceraldehyde 3-phosphate(2-) | cytosol | 4.1.2 | CPHJICIB_00080 or CPHJICIB_01358 | -
fructose-bisphosphate aldolase | beta-D-fructofuranose 1,6-bisphosphate(4-) ⇌ glycerone phosphate(2-) + glyceraldehyde 3-phosphate(2-) | cytosol | 4.1.2.13 | CPHJICIB_02420 or CPHJICIB_03272 | -
triose-phosphate isomerase | glycerone phosphate(2-) ⇌ glyceraldehyde 3-phosphate(2-) | cytosol | 5.3.1.1 | CPHJICIB_01389 | -
pyruvate dehydrogenase | coenzyme A(4-) + NAD(1-) + pyruvate → acetyl-CoA(4-) + CO2 + NADH(2-) | cytosol | 1.2.1, 1.2.1.51, 1.2.4.1 | CPHJICIB_00763 and CPHJICIB_00762 and CPHJICIB_00764 | -
glucose-6-phosphate phosphatase | D-glucopyranose 6-phosphate(2-) + H2O → D-glucopyranose + phosphate | cytosol | 3.1.3.58, 3.1.3.9 | CPHJICIB_00083 or CPHJICIB_01486 or CPHJICIB_03073 | -
Glucose-1-phosphatase | D-glucopyranose 1-phosphate(2-) + H2O → D-glucopyranose + phosphate | periplasm | 3.1.3.10 | CPHJICIB_04428 or CPHJICIB_00514 | -
phosphoglycerate mutase | 2-phosphonato-D-glycerate(3-) ⇌ 3-phosphonato-D-glycerate(3-) | cytosol | 5.4.2.1, 5.4.2.11, 5.4.2.12 | CPHJICIB_00152 or CPHJICIB_01705 | -

Genes: CPHJICIB_01066, CPHJICIB_01383, CPHJICIB_01618, CPHJICIB_01907, CPHJICIB_03608, CPHJICIB_03781, CPHJICIB_03073, CPHJICIB_01428, CPHJICIB_02554, CPHJICIB_02420, CPHJICIB_03272, CPHJICIB_03765, CPHJICIB_01276, CPHJICIB_02419, CPHJICIB_00080, CPHJICIB_01358, CPHJICIB_03686, CPHJICIB_04025, CPHJICIB_02938, CPHJICIB_00763, CPHJICIB_00762, CPHJICIB_00764, CPHJICIB_00083, CPHJICIB_01486, CPHJICIB_04428, CPHJICIB_00514, CPHJICIB_01392, CPHJICIB_03744, CPHJICIB_00152, CPHJICIB_01705, CPHJICIB_01389

Subsystem: Glycolysis / Gluconeogenesis